39777.0 (lanl/friendlyNets): Sulfur metabolism
Organism: Veillonella atypica
4 reactions and 3 genes.
The model file names no subsystems; reactions are grouped by the subsystem or pathway that their identifiers have in BiGG, VMH, KEGG or MetaCyc, so a group may be only a fragment of its pathway.

1. thiosulfate:cyanide sulfurtranserase (rxn01416_c0), EC 2.8.1.1
   HCN + H2S2O3 <-> Thiocyanate + H+ + Sulfite  (cytosol)
   Genes: WP_060807056.1

2. adenosine 3',5'-bisphosphate,sulfite:oxidized-thioredoxin oxidoreductase (3'-phosphoadenosine-5'-phosphosulfate -forming) (rxn05239_c0), EC 1.8.4.8
   3-phosphoadenylylsulfate + trdrd -> Adenosine 3-5-bisphosphate + H+ + Sulfite + trdox  (cytosol)
   Genes: WP_118354002.1 or WP_156931422.1

3. hydrogen-sulfide:flavocytochrome c oxidoreductase (rxn16341_c0), EC 1.8.2.3
   2 Cytochrome c3+ + H2S -> S + H+ + 2 Cytochrome c2+  (cytosol)

4. rxn40040_c0
   5 H2O + 8 Cytochrome c3+ + H2S2O3 -> 2 Sulfate + 11 H+ + 8 Cytochrome c2+  (cytosol)